Lactobacillus fermentum strain VRI-003 (Tjmoutinho/Lactobacillus): Cysteine and methionine metabolism
Organism: Limosilactobacillus fermentum
15 reactions and 15 genes.
The model file names no subsystems; reactions are grouped by the subsystem or pathway that their identifiers have in BiGG, VMH, KEGG or MetaCyc, so a group may be only a fragment of its pathway.

- H2O + 5-Methylthioadenosine <-> Adenine + 5-Methylthio-D-ribose in the cytosol. Methylthioadenosine methylthioribohydrolase (EC 3.2.2.16, 3.2.2.9), encoded by 1613_._132_._peg_._600 and 1613_._132_._peg_._600.
- H2O + S-Adenosyl-homocysteine <-> Adenine + S-Ribosylhomocysteine in the cytosol. S-Adenosyl-L-homocysteine homocysteinylribohydrolase (EC 3.2.2.9), encoded by 1613_._132_._peg_._600 and 1613_._132_._peg_._600.
- Acetyl-CoA + L-Homoserine -> CoA + O-Acetyl-L-homoserine in the cytosol. Acetyl-CoA:L-homoserine O-acetyltransferase (EC 2.3.1.31), encoded by 1613_._132_._peg_._757.
- H2S2O3 + O-Acetyl-L-homoserine + trdrd -> Acetate + H+ + Sulfite + Homocysteine + trdox in the cytosol. O-acetyl-L-homoserine acetate-lyase (L-homocysteine forming), encoded by 1613_._132_._peg_._861.
- L-Cysteine + O-Acetyl-L-homoserine <-> Acetate + H+ + Cystathionine in the cytosol. O-Acetyl-L-homoserine succinate-lyase (adding cysteine) (EC 2.5.1.48), encoded by 1613_._132_._peg_._861.
- S-Adenosyl-L-methionine + Homocysteine <-> S-Adenosyl-homocysteine + L-Methionine + H+ in the cytosol. S-Adenosyl-L-methionine:L-homocysteine S-methyltransferase (EC 2.1.1.10), encoded by 1613_._132_._peg_._878.
- H2O + ATP + L-Methionine -> Phosphate + PPi + S-Adenosyl-L-methionine + H+ in the cytosol. ATP:L-methionine S-adenosyltransferase (EC 2.5.1.6), encoded by 1613_._132_._peg_._1477.
- L-Glutamate + 4-methylthio 2-oxobutyrate <-> 2-Oxoglutarate + L-Methionine in the cytosol. 2-keto-4-methylthiobutyrate transamination (EC 2.6.1.5, 2.6.1.57), encoded by 1613_._132_._peg_._362.
- L-Methionine + Tetrahydrofolate -> Homocysteine + 5-Methyltetrahydrofolate in the cytosol. 5-Methyltetrahydrofolate:L-homocysteine S-methyltransferase (EC 2.1.1.13), no gene assigned.
- H2S + O-Acetyl-L-homoserine -> Acetate + Homocysteine in the cytosol. O-acetyl-L-homoserine:hydrogen sulfide S-(3-amino-3-carboxypropyl)transferase (EC 2.5.1.49, 4.2.99.10), encoded by 1613_._132_._peg_._861.
- NAD + 3-Mercaptolactate <-> NADH + H+ + Mercaptopyruvate in the cytosol. 3-Mercaptolactate:NAD+ oxidoreductase (EC 1.1.1.27), encoded by 1613_._132_._peg_._1746 or 1613_._132_._peg_._372 or 1613_._132_._peg_._604 or 1613_._132_._peg_._851.
- Succinyl-CoA + L-Homoserine -> CoA + O-Succinyl-L-homoserine in the cytosol. Succinyl-CoA:L-homoserine O-succinyltransferase (EC 2.3.1.46), encoded by 1613_._132_._peg_._369 or 1613_._132_._peg_._876.
- H2O + O-Succinyl-L-homoserine -> NH3 + Succinate + H+ + 2-Oxobutyrate in the cytosol. O-Succinyl-L-homoserine succinate-lyase (deaminating; 2-oxobutanoate-forming) (EC 2.5.1.48, 4.3.1.-), encoded by 1613_._132_._peg_._861.
- H2S + O-Acetyl-L-serine -> Acetate + L-Cysteine in the cytosol. O3-acetyl-L-serine:hydrogen-sulfide 2-amino-2-carboxyethyltransferase (EC 2.5.1.47, 2.5.1.65), encoded by 1613_._132_._peg_._370.
- H2O + L-Cysteine -> NH3 + Pyruvate + H+ + H2S in the cytosol. L-Cysteine hydrogen-sulfide-lyase (deaminating; pyruvate-forming) (EC 4.1.99.1, 4.4.1.1, 4.4.1.28), encoded by 1613_._132_._peg_._1056 or 1613_._132_._peg_._860.